Lactobacillus acidophilus CIP 76.13 (Tjmoutinho/Lactobacillus): Arginine and proline metabolism
Organism: Lactobacillus acidophilus DSM 20079 = JCM 1132 = NBRC 13951 = CIP 76.13
6 reactions and 6 genes.
The model file names no subsystems; reactions are grouped by the subsystem or pathway that their identifiers have in BiGG, VMH, KEGG or MetaCyc, so a group may be only a fragment of its pathway.

1. L-glutamate 5-semialdehyde dehydratase (spontaneous)
   L-Glutamate5-semialdehyde => H2O + H+ + 1-Pyrroline-5-carboxylate  (cytosol)

2. gamma-glutamyl-gamma aminobutyric acid dehydrogenase, EC 1.2.1.-
   H2O + NADP + gamma-glutamyl-gamma-butyraldehyde => NADPH + 2 H+ + gamma-Glutamyl-GABA  (cytosol)
   Genes: 1226675_._3_._peg_._1135 or 1226675_._3_._peg_._1136

3. L-Arginine amidinohydrolase, EC 3.5.3.1
   H2O + L-Arginine => Ornithine + Urea  (cytosol)
   Genes: 1226675_._3_._peg_._1298 or 1226675_._3_._peg_._1825

4. L-ornithine carboxy-lyase (putrescine-forming), EC 4.1.1.17
   Ornithine + H+ => CO2 + Putrescine  (cytosol)
   Genes: 1226675_._3_._peg_._1270 or 1226675_._3_._peg_._1129

5. 4-aminobutanal:NAD+ 1-oxidoreductase, EC 1.2.1.-, 1.2.1.19, 1.2.1.3
   H2O + NAD + 4-Aminobutanal => NADH + 2 H+ + GABA  (cytosol)
   Genes: 1226675_._3_._peg_._1135 or 1226675_._3_._peg_._1136

6. rxn05126, EC 1.2.1.-
   H2O + NAD + gamma-glutamyl-gamma-butyraldehyde => NADH + 2 H+ + gamma-Glutamyl-GABA  (cytosol)
   Genes: 1226675_._3_._peg_._1135 or 1226675_._3_._peg_._1136

Genes: 1226675_._3_._peg_._1270, 1226675_._3_._peg_._1129, 1226675_._3_._peg_._1135, 1226675_._3_._peg_._1136, 1226675_._3_._peg_._1298, 1226675_._3_._peg_._1825